A KEGG organism pathway
Organism: Bradyrhizobium sp. CCGE-LA001 (Prokaryotes > Bacteria > Alphaproteobacteria > Bradyrhizobium)
Projected from a reference pathway through KEGG orthologs, so not all of it need apply to this organism.
Only part of this genome's gene assignments is listed here.

Reaction sequence 1
Step 1: Nitrate <=> Nitrite. Nitrite + Acceptor + H2O <=> Nitrate + Reduced acceptor (R00798, EC 1.7.99.-). Catalysed by nitrate reductase (cytochrome): BCCGELA001_31495.
Step 2: Nitrite => Ammonia. Ammonia + 2 H2O + 6 Oxidized ferredoxin <=> Nitrite + 6 Reduced ferredoxin + 6 H+ (R00790, EC 1.7.7.1). Catalysed by ferredoxin-nitrite reductase: nirA (BCCGELA001_19590). Alternatively: Ammonia + 3 NAD+ + 2 H2O <=> Nitrite + 3 NADH + 3 H+ (R00787, EC 1.7.1.4). Catalysed by nitrite reductase [NAD(P)H] large subunit: BCCGELA001_12610. Alternatively: Ammonia + 3 NADP+ + 2 H2O <=> Nitrite + 3 NADPH + 3 H+ (R00789, EC 1.7.1.4). Catalysed by nitrite reductase [NAD(P)H] large subunit: BCCGELA001_12610.

Reaction sequence 2 (genes listed for only part of it)
Step 1: Nitrate <=> Nitrite. Reaction R00798 (BCCGELA001_31495), as in step 1 of reaction sequence 1.
  Alternative to step 1: Nitrate => Nitrite. 2 Ferrocytochrome + Nitrate <=> 2 Ferricytochrome + Nitrite + H2O (R03071, EC 1.9.6.1). Catalysed by nitrate reductase (cytochrome): BCCGELA001_31495.
Step 2: Nitrite => Nitric oxide. Nitric oxide + H2O + Ferricytochrome c <=> Nitrite + Ferrocytochrome c + H+ (R00783, EC 1.7.2.1). Catalysed by nitrite reductase (NO-forming): BCCGELA001_31705. Alternatively: Nitric oxide + H2O + Oxidized azurin <=> Nitrite + Reduced azurin + H+ (R00785, EC 1.7.2.1). Catalysed by nitrite reductase (NO-forming): BCCGELA001_31705.
Step 3: Nitric oxide => Nitrous oxide. 2 Nitric oxide + 2 Ferrocytochrome c + 2 H+ <=> Nitrous oxide + 2 Ferricytochrome c + H2O (R00294, EC 1.7.2.5). Catalysed by nitric oxide reductase subunit C: BCCGELA001_14455; nitric oxide reductase subunit B: BCCGELA001_14460.
Step 4: Nitrous oxide => Nitrogen. Reaction R02804.

Further reactions
  Nitrogen => Ammonia. 16 ATP + Nitrogen + 8 Reduced ferredoxin + 8 H+ + 16 H2O <=> 16 Orthophosphate + 16 ADP + 8 Oxidized ferredoxin + 2 Ammonia + Hydrogen (R05185, EC 1.18.6.1). Catalysed by nitrogenase molybdenum-iron protein alpha chain: BCCGELA001_31155; nitrogenase iron protein NifH: nifH (BCCGELA001_31060); nitrogenase molybdenum-iron protein beta chain: BCCGELA001_31150.
  Ammonia => L-Glutamine. ATP + L-Glutamate + Ammonia <=> ADP + Orthophosphate + L-Glutamine (R00253, EC 6.3.1.2). Catalysed by glutamine synthetase: BCCGELA001_17425, glnA (BCCGELA001_21055), BCCGELA001_28795, BCCGELA001_34280.
  L-Glutamate <=> Ammonia. L-Glutamate + NADP+ + H2O <=> 2-Oxoglutarate + Ammonia + NADPH + H+ (R00248, EC 1.4.1.13). Catalysed by glutamate synthase (NADPH) large chain: BCCGELA001_05640; glutamate synthase (NADPH) small chain: gltD (BCCGELA001_05635).
  L-Glutamine => L-Glutamate. 2 L-Glutamate + NADP+ <=> L-Glutamine + 2-Oxoglutarate + NADPH + H+ (R00114, EC 1.4.1.13). Catalysed by glutamate synthase (NADPH) large chain: BCCGELA001_05640; glutamate synthase (NADPH) small chain: gltD.
  CO2 => HCO3-. HCO3- + H+ <=> CO2 + H2O (R10092, EC 4.2.1.1). Catalysed by carbonic anhydrase: BCCGELA001_01700, BCCGELA001_20610, BCCGELA001_28860; carbonic anhydrase: BCCGELA001_23585.
  HCO3- + Cyanate => Carbamate. Cyanate + H+ + HCO3- <=> CO2 + Carbamate (R03546, EC 4.2.1.104). Catalysed by cyanate lyase: BCCGELA001_24475.
  2-Nitropropane => Nitrite. Ethylnitronate + Oxygen + Reduced FMN <=> Acetaldehyde + Nitrite + FMN + H2O (R00025, EC 1.13.12.16). Catalysed by nitronate monooxygenase: BCCGELA001_04590, BCCGELA001_04605, BCCGELA001_04810, BCCGELA001_21575, BCCGELA001_21580, BCCGELA001_29435.
  Formamide => Ammonia + Formate. Formamide + H2O <=> Formate + Ammonia (R00524, EC 3.5.1.49). Catalysed by formamidase: BCCGELA001_34815.
  Nitrile => Ammonia. Nitrile + 2 H2O <=> Carboxylate + Ammonia (R00540, EC 3.5.5.1). Catalysed by nitrilase: BCCGELA001_21815.

Other genes on the map
  BCCGELA001_12590: ABC transporter permease [K15577]
  BCCGELA001_12595: nitrate ABC transporter ATP-binding protein [K15578; EC 7.3.2.4]

The pathway described above: Nitrogen metabolism - Bradyrhizobium sp. CCGE-LA001
KEGG pathway brc00910
Class: Metabolism > Energy metabolism

Modules complete in this genome
  Assimilatory nitrate reduction, nitrate => ammonia (M00531)
  Nitrogen fixation, nitrogen => ammonia (M00175)
